KBase model GCF_000092385.1: Glutathione metabolism
Organism: Streptomyces bingchenggensis BCW-1
3 reactions and 10 genes.
The model file names no subsystems; reactions are grouped by the subsystem or pathway that their identifiers have in BiGG, VMH, KEGG or MetaCyc, so a group may be only a fragment of its pathway.

1. Glutathione:hydrogen-peroxide oxidoreductase, EC 1.11.1.9
   H2O2 + 2 GSH -> 2 H2O + Oxidized glutathione  (cytosol)
   Genes: SBI_RS10230

2. glutathione gamma-glutamylaminopeptidase, EC 2.3.2.2, 3.4.19.13
   H2O + GSH <-> L-Glutamate + Cys-Gly  (cytosol)
   Genes: SBI_RS04265 and SBI_RS14060

3. L-cysteinylglycine dipeptidase, EC 3.4.11.1, 3.4.11.2, 3.4.11.23
   H2O + Cys-Gly <-> Glycine + L-Cysteine  (cytosol)
   Genes: (SBI_RS34145 and SBI_RS30530 and SBI_RS37770) or SBI_RS38310 or (SBI_RS34860 and SBI_RS34840 and SBI_RS39140)